One subsystem of 1311.983 (emmamglass/Bacterial_Pathogens_GENRE_Database), a genome-scale metabolic model of Streptococcus agalactiae: 14 reactions and 18 genes.
The model file names no subsystems; reactions are grouped by the subsystem or pathway that their identifiers have in BiGG, VMH, KEGG or MetaCyc, so a group may be only a fragment of its pathway.
Identifiers like mpri:MP3633_1170 are KEGG genes, often of other species, which seem to stand in for this genome's matching genes.

reaction | equation | compartment | EC | gene rule | PMID
L-Arogenate hydro-lyase (decarboxylating) | Pretyrosine + H+ => L-Phenylalanine + H2O + CO2 | cytosol | 4.2.1.51, 4.2.1.91 | mpri:MP3633_1170 or fva:FV113G1_16900 or ful:C4N20_13790 or eae:EAE_01295 or pub:SAR11_1068 or yro:CH64_3411 | -
ATP:shikimate 3-phosphotransferase | Shikimate + ATP <=> 3-phosphoshikimate + ADP + H+ | cytosol | 2.7.1.71 | sag:SAG0631 | -
3-Phosphoshikimate 1-Carboxyvinyltransferase | Phosphoenolpyruvate + 3-phosphoshikimate => Phosphate + 5-O--1-Carboxyvinyl-3-phosphoshikimate | cytosol | 2.5.1.19 | sagm:BSA_6520 | -
Chorismate Synthase | 5-O--1-Carboxyvinyl-3-phosphoshikimate => Phosphate + Chorismate | cytosol | 4.2.3.5 | sak:SAK_1410 | -
ANS | Chorismate + L-Glutamine => Pyruvate + L-Glutamate + H+ + Anthranilate | cytosol | 4.1.3.27 | sagm:BSA_5520 or dmr:Deima_2197 | -
ANPRT | Anthranilate + PRPP => N-5-phosphoribosyl-anthranilate + PPi + H+ | cytosol | 2.4.2.18 | daa:AKL17_1428 | -
Chorismate Pyruvate-Lyase (Amino-Accepting; Anthranilate-Forming) | NH3 + Chorismate => H2O + Pyruvate + H+ + Anthranilate | cytosol | 4.1.3.27 | sagm:BSA_5520 or dmr:Deima_2197 | -
Chorismate Mutase | Chorismate => Prephenate | cytosol | 5.4.99.5 | sag:SAG0540 | -
Prephenate Dehydratase | Prephenate + H+ => Phenylpyruvate + H2O + CO2 | cytosol | 4.2.1.51, 4.2.1.91 | mpri:MP3633_1170 or fva:FV113G1_16900 or ful:C4N20_13790 or eae:EAE_01295 or pub:SAR11_1068 or yro:CH64_3411 | -
L-arogenate:2-oxoglutarate aminotransferase | Oxaloacetate + Pretyrosine <=> L-Aspartate + Prephenate | cytosol | 2.6.1.57, 2.6.1.78 | mdv:C5Q96_00430 | -
Dahpsyn-Rxn.N | H2O + Phosphoenolpyruvate + D-Erythrose4-phosphate => DAHP + Phosphate | cytosol | 2.5.1.54, 4.1.2.15 | sag:SAG1686 | -
3-Dehydroquinate-Synthase-Rxn.D | DAHP => Phosphate + 5-Dehydroquinate | cytosol | 4.2.3.4 | sak:SAK_1411 | -
3-DEHYDROQUINATE-DEHYDRATASE-RXN | 5-Dehydroquinate <=> 3-Dehydroshikimate + H2O | cytosol | 4.2.1.10 | sag:SAG1379 | -
Shikimate 5-Dehydrogenase | NADP + Shikimate <=> NADPH + H+ + 3-Dehydroshikimate | cytosol | 1.1.1.25, 1.1.1.282 | sag:SAG1680 | -

Genes: mpri:MP3633_1170, fva:FV113G1_16900, ful:C4N20_13790, eae:EAE_01295, pub:SAR11_1068, yro:CH64_3411, daa:AKL17_1428, sagm:BSA_5520, dmr:Deima_2197, sag:SAG0631, sak:SAK_1410, sag:SAG1686, sag:SAG1379, mdv:C5Q96_00430, sag:SAG0540, sag:SAG1680, sak:SAK_1411, sagm:BSA_6520

Subsystem: Phenylalanine, tyrosine and tryptophan biosynthesis